SRR9206471.asm1 (Gibbons-Lab/2021_microbiome_course_data): Sterol Biosynthesis
Organism: an organism or community that the file does not name
4 reactions and 1 gene.
The model file names no subsystems; reactions are grouped by the subsystem or pathway that their identifiers have in BiGG, VMH, KEGG or MetaCyc, so a group may be only a fragment of its pathway.

1. Hydroxymethylglutaryl CoA reductase, EC 1.1.1.34
   CoA + R Mevalonate + 2 NADP+ <=> 2 H+ + Hydroxymethylglutaryl CoA + 2 NADPH  (cytosol)

2. Mevalonate kinase  atp, EC 2.7.1.36
   ATP + R Mevalonate => R 5 Phosphomevalonate + ADP + H+  (cytosol)
   Genes: k141_107_30

3. Phosphomevalonate kinase, EC 2.7.4.2
   R 5 Phosphomevalonate + ATP => R 5 Diphosphomevalonate + ADP  (cytosol)

4. Diphosphomevalonate decarboxylase, EC 4.1.1.33
   R 5 Diphosphomevalonate + ATP => ADP + CO2 + Isopentenyl diphosphate + Phosphate  (cytosol)